A KEGG organism pathway
Organism: Chionomys nivalis (European snow vole) (Eukaryotes > Animals > Mammals > Rodents)
Genes are placed on KEGG's reference pathway by orthology. The organism may not use every step.
Only part of this genome's gene assignments is listed here. (part 2 of 11)

## Reaction sequence 5
9. Fumarate <=> (S)-Malate. (S)-Malate <=> Fumarate + H2O (R01082, EC 4.2.1.2). Catalysed by fumarate hydratase, class II: Fh (130874492).
10. (S)-Malate <=> Oxaloacetate. (S)-Malate + NAD+ <=> Oxaloacetate + NADH + H+ (R00342, EC 1.1.1.37). Catalysed by malate dehydrogenase: Mdh1 (130875997); malate dehydrogenase: Mdh2 (130872267).

## Reaction sequence 6
1. L-Lysine <=> N6-(L-1,3-Dicarboxypropyl)-L-lysine. N6-(L-1,3-Dicarboxypropyl)-L-lysine + NADP+ + H2O <=> L-Lysine + 2-Oxoglutarate + NADPH + H+ (R00716, EC 1.5.1.8). Catalysed by alpha-aminoadipic semialdehyde synthase: Aass (130886417).
2. N6-(L-1,3-Dicarboxypropyl)-L-lysine <=> L-2-Aminoadipate 6-semialdehyde. N6-(L-1,3-Dicarboxypropyl)-L-lysine + NAD+ + H2O <=> L-Glutamate + L-2-Aminoadipate 6-semialdehyde + NADH + H+ (R02313, EC 1.5.1.9). Catalysed by alpha-aminoadipic semialdehyde synthase: Aass.
3. L-2-Aminoadipate 6-semialdehyde <=> L-2-Aminoadipate. L-2-Aminoadipate 6-semialdehyde + NAD+ + H2O <=> L-2-Aminoadipate + NADH + H+ (R03102, EC 1.2.1.31). Catalysed by aldehyde dehydrogenase family 7 member A1: Aldh7a1 (130886877). Alternatively: L-2-Aminoadipate 6-semialdehyde + NADP+ + H2O <=> L-2-Aminoadipate + NADPH + H+ (R03103, EC 1.2.1.31). Catalysed by aldehyde dehydrogenase family 7 member A1: Aldh7a1.
4. L-2-Aminoadipate <=> 2-Oxoadipate. L-2-Aminoadipate + 2-Oxoglutarate <=> 2-Oxoadipate + L-Glutamate (R01939, EC 2.6.1.39). Catalysed by kynurenine/2-aminoadipate aminotransferase: Aadat (130862913).
5. 2-Oxoadipate + Enzyme N6-(lipoyl)lysine => [Dihydrolipoyllysine-residue succinyltransferase] S-glutaryldihydrolipoyllysine. 2-Oxoadipate + Enzyme N6-(lipoyl)lysine <=> [Dihydrolipoyllysine-residue succinyltransferase] S-glutaryldihydrolipoyllysine + CO2 (R01940, EC 1.2.4.-). Catalysed by 2-oxoadipate dehydrogenase E1 component: Dhtkd1 (130886120). Alternatively: 2-Oxoadipate + Thiamin diphosphate <=> 4-Carboxy-1-hydroxybutyryl-ThPP + CO2 (R13166, EC 1.2.4.-). Catalysed by 2-oxoadipate dehydrogenase E1 component: Dhtkd1. Then: 4-Carboxy-1-hydroxybutyryl-ThPP + Enzyme N6-(lipoyl)lysine <=> [Dihydrolipoyllysine-residue succinyltransferase] S-glutaryldihydrolipoyllysine + Thiamin diphosphate (R13167, EC 1.2.4.-). Catalysed by 2-oxoadipate dehydrogenase E1 component: Dhtkd1.
6. [Dihydrolipoyllysine-residue succinyltransferase] S-glutaryldihydrolipoyllysine => Glutaryl-CoA. Glutaryl-CoA + Enzyme N6-(dihydrolipoyl)lysine <=> CoA + [Dihydrolipoyllysine-residue succinyltransferase] S-glutaryldihydrolipoyllysine (R02571, EC 2.3.1.61). Catalysed by 2-oxoglutarate dehydrogenase E2 component (dihydrolipoamide succinyltransferase): Dlst.
* Alternative to steps 5-6: 2-Oxoadipate <=> Glutaryl-CoA. 2-Oxoadipate + CoA + NAD+ <=> Glutaryl-CoA + CO2 + NADH + H+ (R01933, EC 1.2.1.-). Catalysed by dihydrolipoyl dehydrogenase: Dld; 2-oxoglutarate dehydrogenase E2 component (dihydrolipoamide succinyltransferase): Dlst; 2-oxoadipate dehydrogenase E1 component: Dhtkd1.
7. New starting compound: Enzyme N6-(dihydrolipoyl)lysine <=> Enzyme N6-(lipoyl)lysine. Reaction R07618 (Dld), as in step 6 of reaction sequence 5.
8. From the product of step 6: Glutaryl-CoA <=> Crotonoyl-CoA. Glutaryl-CoA + Electron-transferring flavoprotein <=> Crotonoyl-CoA + Reduced electron-transferring flavoprotein + CO2 (R02488, EC 1.3.8.6). Catalysed by glutaryl-CoA dehydrogenase: Gcdh (130863991).
9. Crotonoyl-CoA <=> (S)-3-Hydroxybutanoyl-CoA. Reaction R03026 (Echs1, Ehhadh, Hadha), as in step 26 of reaction sequence 2.
10. (S)-3-Hydroxybutanoyl-CoA <=> Acetoacetyl-CoA. Reaction R01975 (Hadh, Ehhadh), as in step 27 of reaction sequence 2.

## Reaction sequence 7 (genes listed for only part of it)
1. alpha-D-Glucose <=> alpha-D-Glucose 6-phosphate. ATP + alpha-D-Glucose <=> ADP + alpha-D-Glucose 6-phosphate (R01786, EC 2.7.1.1, 2.7.1.2). Catalysed by hexokinase: Hk1 (130861805), Hkdc1 (130861832), Hk2 (130879289), Hk3 (130885580); glucokinase: Gck (130876091). Alternatively: alpha-D-Glucose + ADP <=> alpha-D-Glucose 6-phosphate + AMP (R09085, EC 2.7.1.147). Catalysed by ADP-dependent glucokinase: Adpgk (130873689).
2. alpha-D-Glucose 6-phosphate <=> D-Fructose 6-phosphate (R13199, EC 5.3.1.9). Catalysed by glucose-6-phosphate isomerase: Gpi (130863566).
3. D-Fructose 6-phosphate <=> D-Fructose 1,6-bisphosphate. ATP + D-Fructose 6-phosphate <=> ADP + D-Fructose 1,6-bisphosphate (R00756, EC 2.7.1.11). Catalysed by 6-phosphofructokinase 1: Pfkl (130862075), Pfkp (130885459), Pfkm (130888618).
4. D-Fructose 1,6-bisphosphate <=> Glycerone phosphate + D-Glyceraldehyde 3-phosphate (R01068, EC 4.1.2.13). Catalysed by fructose-bisphosphate aldolase, class I: 130867608, Aldoc (130877480), Aldoa (130879758), Aldob (130888000).
5. Glycerone phosphate <=> D-Glyceraldehyde 3-phosphate. Reaction R01015.
6. D-Glyceraldehyde 3-phosphate <=> 3-Phospho-D-glyceroyl phosphate. D-Glyceraldehyde 3-phosphate + Orthophosphate + NAD+ <=> 3-Phospho-D-glyceroyl phosphate + NADH + H+ (R01061, EC 1.2.1.12). Catalysed by glyceraldehyde 3-phosphate dehydrogenase (phosphorylating): 130867551, 130874412, 130874741, 130877244, 130888020; glyceraldehyde-3-phosphate dehydrogenase (phosphorylating), spermatogenic: Gapdhs (130862548).
7. 3-Phospho-D-glyceroyl phosphate <=> 3-Phospho-D-glycerate. ATP + 3-Phospho-D-glycerate <=> ADP + 3-Phospho-D-glyceroyl phosphate (R01512, EC 2.7.2.3). Catalysed by phosphoglycerate kinase: Pgk2 (130862378), 130867678, 130881707.
8. 3-Phospho-D-glycerate <=> 2-Phospho-D-glycerate. 2-Phospho-D-glycerate <=> 3-Phospho-D-glycerate (R01518, EC 5.4.2.11). Catalysed by 2,3-bisphosphoglycerate-dependent phosphoglycerate mutase: 130872191; bisphosphoglycerate/phosphoglycerate mutase: Bpgm (130878080).
9. 2-Phospho-D-glycerate <=> Phosphoenolpyruvate. 2-Phospho-D-glycerate <=> Phosphoenolpyruvate + H2O (R00658, EC 4.2.1.11). Catalysed by enolase 1/2/3: Eno3 (130877622), Eno1 (130883746), Eno2 (130885641); enolase 4: Eno4 (130879016).
10. Phosphoenolpyruvate <=> Pyruvate. ATP + Pyruvate <=> ADP + Phosphoenolpyruvate (R00200, EC 2.7.1.40). Catalysed by pyruvate kinase: Pkm (130872557); pyruvate kinase isozymes R/L: Pklr (130889730).

## Reaction sequence 8 (genes listed for only part of it)
1. 5-Phospho-alpha-D-ribose 1-diphosphate + L-Glutamine <=> 5-Phosphoribosylamine. 5-Phosphoribosylamine + Diphosphate + L-Glutamate <=> L-Glutamine + 5-Phospho-alpha-D-ribose 1-diphosphate + H2O (R01072, EC 2.4.2.14). Catalysed by amidophosphoribosyltransferase: Ppat (130876209), 130876210.
2. 5-Phosphoribosylamine <=> 5'-Phosphoribosylglycinamide. ATP + 5-Phosphoribosylamine + Glycine <=> ADP + Orthophosphate + 5'-Phosphoribosylglycinamide (R04144, EC 6.3.4.13). Catalysed by phosphoribosylamine--glycine ligase / phosphoribosylglycinamide formyltransferase / phosphoribosylformylglycinamidine cyclo-ligase: Gart (130871750).
3. 5'-Phosphoribosylglycinamide <=> 5'-Phosphoribosyl-N-formylglycinamide. 10-Formyltetrahydrofolate + 5'-Phosphoribosylglycinamide <=> Tetrahydrofolate + 5'-Phosphoribosyl-N-formylglycinamide (R04325, EC 2.1.2.2). Catalysed by phosphoribosylamine--glycine ligase / phosphoribosylglycinamide formyltransferase / phosphoribosylformylglycinamidine cyclo-ligase: Gart.
4. 5'-Phosphoribosyl-N-formylglycinamide <=> 2-(Formamido)-N1-(5'-phosphoribosyl)acetamidine. ATP + 5'-Phosphoribosyl-N-formylglycinamide + L-Glutamine + H2O <=> ADP + Orthophosphate + 2-(Formamido)-N1-(5'-phosphoribosyl)acetamidine + L-Glutamate (R04463, EC 6.3.5.3). Catalysed by phosphoribosylformylglycinamidine synthase: Pfas (130878413).
5. 2-(Formamido)-N1-(5'-phosphoribosyl)acetamidine <=> Aminoimidazole ribotide. ATP + 2-(Formamido)-N1-(5'-phosphoribosyl)acetamidine <=> ADP + Orthophosphate + Aminoimidazole ribotide (R04208, EC 6.3.3.1). Catalysed by phosphoribosylamine--glycine ligase / phosphoribosylglycinamide formyltransferase / phosphoribosylformylglycinamidine cyclo-ligase: Gart.
6. Aminoimidazole ribotide <=> 5-Carboxyamino-1-(5-phospho-D-ribosyl)imidazole. Reaction R07404.
7. 5-Carboxyamino-1-(5-phospho-D-ribosyl)imidazole <=> 1-(5-Phospho-D-ribosyl)-5-amino-4-imidazolecarboxylate. Reaction R07405.
* Alternative to steps 6-7: Aminoimidazole ribotide <=> 1-(5-Phospho-D-ribosyl)-5-amino-4-imidazolecarboxylate. 1-(5-Phospho-D-ribosyl)-5-amino-4-imidazolecarboxylate <=> Aminoimidazole ribotide + CO2 (R04209, EC 4.1.1.21). Catalysed by phosphoribosylaminoimidazole carboxylase / phosphoribosylaminoimidazole-succinocarboxamide synthase: 130871772, Paics (130876212).
8. 1-(5-Phospho-D-ribosyl)-5-amino-4-imidazolecarboxylate <=> 1-(5'-Phosphoribosyl)-5-amino-4-(N-succinocarboxamide)-imidazole. ATP + 1-(5-Phospho-D-ribosyl)-5-amino-4-imidazolecarboxylate + L-Aspartate <=> ADP + Orthophosphate + 1-(5'-Phosphoribosyl)-5-amino-4-(N-succinocarboxamide)-imidazole (R04591, EC 6.3.2.6). Catalysed by phosphoribosylaminoimidazole carboxylase / phosphoribosylaminoimidazole-succinocarboxamide synthase: 130871772, Paics.
9. 1-(5'-Phosphoribosyl)-5-amino-4-(N-succinocarboxamide)-imidazole <=> 1-(5'-Phosphoribosyl)-5-amino-4-imidazolecarboxamide. Reaction R04559.
10. 1-(5'-Phosphoribosyl)-5-amino-4-imidazolecarboxamide <=> 1-(5'-Phosphoribosyl)-5-formamido-4-imidazolecarboxamide. 10-Formyltetrahydrofolate + 1-(5'-Phosphoribosyl)-5-amino-4-imidazolecarboxamide <=> Tetrahydrofolate + 1-(5'-Phosphoribosyl)-5-formamido-4-imidazolecarboxamide (R04560, EC 2.1.2.3). Catalysed by phosphoribosylaminoimidazolecarboxamide formyltransferase / IMP cyclohydrolase: Atic (130870268), 130875944.
11. 1-(5'-Phosphoribosyl)-5-formamido-4-imidazolecarboxamide <=> IMP. IMP + H2O <=> 1-(5'-Phosphoribosyl)-5-formamido-4-imidazolecarboxamide (R01127, EC 3.5.4.10). Catalysed by phosphoribosylaminoimidazolecarboxamide formyltransferase / IMP cyclohydrolase: Atic, 130875944.

## Reaction sequence 9
1. L-Leucine <=> 4-Methyl-2-oxopentanoate. L-Leucine + 2-Oxoglutarate <=> 4-Methyl-2-oxopentanoate + L-Glutamate (R01090, EC 2.6.1.42). Catalysed by branched-chain amino acid aminotransferase: Bcat2 (130868987), Bcat1 (130881983).
2. 4-Methyl-2-oxopentanoate + Enzyme N6-(lipoyl)lysine => [Dihydrolipoyllysine-residue (2-methylpropanoyl)transferase] S-(3-methylbutanoyl)dihydrolipoyllysine. 4-Methyl-2-oxopentanoate + Thiamin diphosphate <=> 3-Methyl-1-hydroxybutyl-ThPP + CO2 (R07601, EC 1.2.4.4). Catalysed by 2-oxoisovalerate dehydrogenase E1 component subunit alpha: Bckdha (130870340); 2-oxoisovalerate dehydrogenase E1 component subunit beta: Bckdhb (130872923). Then: 3-Methyl-1-hydroxybutyl-ThPP + Enzyme N6-(lipoyl)lysine <=> [Dihydrolipoyllysine-residue (2-methylpropanoyl)transferase] S-(3-methylbutanoyl)dihydrolipoyllysine + Thiamin diphosphate (R07602, EC 1.2.4.4). Catalysed by 2-oxoisovalerate dehydrogenase E1 component subunit alpha: Bckdha; 2-oxoisovalerate dehydrogenase E1 component subunit beta: Bckdhb.
3. [Dihydrolipoyllysine-residue (2-methylpropanoyl)transferase] S-(3-methylbutanoyl)dihydrolipoyllysine <=> 3-Methylbutanoyl-CoA + Enzyme N6-(dihydrolipoyl)lysine. 3-Methylbutanoyl-CoA + Enzyme N6-(dihydrolipoyl)lysine <=> CoA + [Dihydrolipoyllysine-residue (2-methylpropanoyl)transferase] S-(3-methylbutanoyl)dihydrolipoyllysine (R04097, EC 2.3.1.168). Catalysed by 2-oxoisovalerate dehydrogenase E2 component (dihydrolipoyl transacylase): Dbt (130889651).
4. Enzyme N6-(dihydrolipoyl)lysine <=> Enzyme N6-(lipoyl)lysine. Reaction R07618 (Dld), as in step 6 of reaction sequence 5.
5. From the product of step 3: 3-Methylbutanoyl-CoA <=> 3-Methylcrotonyl-CoA. 3-Methylbutanoyl-CoA + FAD <=> 3-Methylcrotonyl-CoA + FADH2 (R04095, EC 1.3.8.7). Catalysed by acyl-CoA dehydrogenase: Acadm.
6. 3-Methylcrotonyl-CoA <=> 3-Methylglutaconyl-CoA. ATP + 3-Methylcrotonyl-CoA + HCO3- <=> ADP + Orthophosphate + 3-Methylglutaconyl-CoA (R04138, EC 6.4.1.4). Catalysed by 3-methylcrotonyl-CoA carboxylase beta subunit: Mccc2 (130887604).
7. 3-Methylglutaconyl-CoA <=> (S)-3-Hydroxy-3-methylglutaryl-CoA. (S)-3-Hydroxy-3-methylglutaryl-CoA <=> 3-Methylglutaconyl-CoA + H2O (R02085, EC 4.2.1.18). Catalysed by methylglutaconyl-CoA hydratase: Auh (130886214).
8. (S)-3-Hydroxy-3-methylglutaryl-CoA <=> Acetoacetate. (S)-3-Hydroxy-3-methylglutaryl-CoA <=> Acetyl-CoA + Acetoacetate (R01360, EC 4.1.3.4). Catalysed by hydroxymethylglutaryl-CoA lyase: Hmgcll1 (130872991), Hmgcl (130883587).

## Reaction sequence 10 (genes listed for only part of it)
1. Oxaloacetate <=> Phosphoenolpyruvate. GTP + Oxaloacetate <=> GDP + Phosphoenolpyruvate + CO2 (R00431, EC 4.1.1.32). Catalysed by phosphoenolpyruvate carboxykinase (GTP): Pck1 (130881419), Pck2 (130884904). Alternatively: ITP + Oxaloacetate <=> IDP + Phosphoenolpyruvate + CO2 (R00726, EC 4.1.1.32). Catalysed by phosphoenolpyruvate carboxykinase (GTP): Pck1, Pck2.
2. Phosphoenolpyruvate <=> 2-Phospho-D-glycerate. Reaction R00658 (Eno3, Eno1, Eno2, Eno4), as in step 9 of reaction sequence 7.
3. 2-Phospho-D-glycerate <=> 3-Phospho-D-glycerate. Reaction R01518 (130872191, Bpgm), as in step 8 of reaction sequence 7.
4. 3-Phospho-D-glycerate <=> 3-Phospho-D-glyceroyl phosphate. Reaction R01512 (Pgk2, 130867678, 130881707), as in step 7 of reaction sequence 7.
5. 3-Phospho-D-glyceroyl phosphate <=> D-Glyceraldehyde 3-phosphate. Reaction R01061 (130867551, 130874412, 130874741, 130877244, 130888020, Gapdhs), as in step 6 of reaction sequence 7.
6. D-Glyceraldehyde 3-phosphate <=> Glycerone phosphate. Reaction R01015.
7. Glycerone phosphate + D-Glyceraldehyde 3-phosphate <=> D-Fructose 1,6-bisphosphate. Reaction R01068 (130867608, Aldoc, Aldoa, Aldob), as in step 4 of reaction sequence 7.
8. D-Fructose 1,6-bisphosphate <=> D-Fructose 6-phosphate. D-Fructose 1,6-bisphosphate + H2O <=> D-Fructose 6-phosphate + Orthophosphate (R00762, EC 3.1.3.11). Catalysed by fructose-1,6-bisphosphatase I: Fbp1 (130885817), Fbp2 (130885828).

## Reaction sequence 11 (genes listed for only part of it)
1. (GlcNAc)3 (Man)5 (Asn)1 <=> (GlcNAc)3 (Man)3 (Asn)1. G00013 + 2 H2O <=> G00014 + 2 alpha-D-Mannose (R05984, EC 3.2.1.114). Catalysed by alpha-mannosidase II: Man2a2 (130865174), Man2a1 (130869616).
2. (GlcNAc)3 (Man)3 (Asn)1 <=> (GlcNAc)4 (Man)3 (Asn)1. UDP-N-acetyl-D-glucosamine + G00014 <=> UDP + G00015 (R05985, EC 2.4.1.143). Catalysed by alpha-1,6-mannosyl-glycoprotein beta-1,2-N-acetylglucosaminyltransferase: Mgat2 (130883111).
3. (GlcNAc)4 (Man)3 (Asn)1 <=> (GlcNAc)5 (Man)3 (Asn)1. UDP-N-acetyl-D-glucosamine + G00015 <=> UDP + G00019 (R05986, EC 2.4.1.144). Catalysed by beta-1,4-mannosyl-glycoprotein beta-1,4-N-acetylglucosaminyltransferase: Mgat3 (130889026).
4. From the product of step 2: (GlcNAc)4 (Man)3 (Asn)1 <=> (GlcNAc)5 (Man)3 (Asn)1. UDP-N-acetyl-D-glucosamine + G00015 <=> UDP + G00020 (R05987, EC 2.4.1.145). Catalysed by alpha-1,3-mannosylglycoprotein beta-1,4-N-acetylglucosaminyltransferase A/B: Mgat4b (130878363), Mgat4a (130890504).
5. (GlcNAc)5 (Man)3 (Asn)1 <=> (GlcNAc)6 (Man)3 (Asn)1. UDP-N-acetyl-D-glucosamine + G00020 <=> UDP + G00021 (R05991, EC 2.4.1.155). Catalysed by mannosyl alpha-1,6-glycoprotein beta-1,6-N-acetyl-glucosaminyltransferase, isozyme B: Mgat5b (130878661).
6. (GlcNAc)6 (Man)3 (Asn)1 <=> (GlcNAc)7 (Man)3 (Asn)1. UDP-N-acetyl-D-glucosamine + G00021 <=> UDP + G00022 (R05992, EC 2.4.1.201). Catalysed by alpha-1,3-mannosylglycoprotein beta-1,4-N-acetylglucosaminyltransferase C: Mgat4c (130866403).
7. From the product of step 2: (GlcNAc)4 (Man)3 (Asn)1 <=> Core fucose. GDP-L-fucose + G00015 <=> GDP + Core fucose (R05988, EC 2.4.1.68). Catalysed by glycoprotein 6-alpha-L-fucosyltransferase: Fut8 (130882654).
8. Core fucose <=> (Gal)2 (GlcNAc)4 (LFuc)1 (Man)3 (Asn)1. 2 UDP-D-galactose + Core fucose <=> 2 UDP + G00017 (R05989, EC 2.4.1.38). Catalysed by beta-1,4-galactosyltransferase 1: B4galt1 (130888109); beta-1,4-galactosyltransferase 2: B4galt2 (130883978); beta-1,4-galactosyltransferase 3: B4galt3 (130875183).
9. (Gal)2 (GlcNAc)4 (LFuc)1 (Man)3 (Asn)1 <=> DS 3. Reaction R05990.

## Reaction sequence 12 (genes listed for only part of it)
1. Heparan sulfate <=> (GlcA)2 (GlcN)1 (GlcNAc)1 (LIdoA)1 (S)4. Heparan sulfate + H2O <=> Heparan sulfate + G13034 (R07811, EC 3.2.1.166, 3.2.1.-). Catalysed by heparanase: Hpse (130875887); heparanase 2: Hpse2 (130880122).
2. (GlcA)2 (GlcN)1 (GlcNAc)1 (LIdoA)1 (S)4 <=> (GlcA)2 (GlcN)1 (GlcNAc)1 (LIdoA)1 (S)3. G13034 + H2O <=> G13035 + Sulfate (R07812, EC 3.1.6.13). Catalysed by iduronate 2-sulfatase: Ids (130867839).
3. (GlcA)2 (GlcN)1 (GlcNAc)1 (LIdoA)1 (S)3 <=> (GlcA)2 (GlcN)1 (GlcNAc)1 (S)3. G13035 + H2O <=> G13036 + L-Iduronic acid (R07813, EC 3.2.1.76). Catalysed by L-iduronidase: Idua (130876028).
4. (GlcA)2 (GlcN)1 (GlcNAc)1 (S)3 <=> (GlcA)2 (GlcN)1 (GlcNAc)1 (S)2. G13036 + H2O <=> G13037 + Sulfate (R07814, EC 3.10.1.1). Catalysed by N-sulfoglucosamine sulfohydrolase: Sgsh (130878620).
5. (GlcA)2 (GlcN)1 (GlcNAc)1 (S)2 <=> (GlcA)2 (GlcNAc)2 (S)2. Acetyl-CoA + G13037 <=> CoA + G13038 (R07815, EC 2.3.1.78). Catalysed by heparan-alpha-glucosaminide N-acetyltransferase: Hgsnat (130862979).
6. (GlcA)2 (GlcNAc)2 (S)2 <=> (GlcA)2 (GlcNAc)1 (S)2. G13038 + H2O <=> G13039 + N-Acetyl-D-glucosamine (R07816, EC 3.2.1.50). Catalysed by alpha-N-acetylglucosaminidase: Naglu (130878189).
7. (GlcA)2 (GlcNAc)1 (S)2 <=> (GlcA)2 (GlcNAc)1 (S)1. Reaction R07817.
8. (GlcA)2 (GlcNAc)1 (S)1 <=> (GlcA)1 (GlcNAc)1 (S)1. G13040 + H2O <=> G09660 + D-Glucuronate (R07818, EC 3.2.1.31). Catalysed by beta-glucuronidase: Gusb (130872011).
9. (GlcA)1 (GlcNAc)1 (S)1 <=> (GlcA)1 (GlcNAc)1. G09660 + H2O <=> G02632 + Sulfate (R07819, EC 3.1.6.14). Catalysed by N-acetylglucosamine-6-sulfatase: Gns (130866426).

## Reaction sequence 13
1. (6Z,9Z,12Z,15Z,18Z,21Z)-Tetracosahexaenoyl-CoA => (2E,6Z,9Z,12Z,15Z,18Z,21Z)-Tetracosaheptaenoyl-CoA. (6Z,9Z,12Z,15Z,18Z,21Z)-Tetracosahexaenoyl-CoA + Oxygen <=> (2E,6Z,9Z,12Z,15Z,18Z,21Z)-Tetracosaheptaenoyl-CoA + Hydrogen peroxide (R07934, EC 1.3.3.6). Catalysed by acyl-CoA oxidase: Acox3, Acox1.
2. (2E,6Z,9Z,12Z,15Z,18Z,21Z)-Tetracosaheptaenoyl-CoA => (3R,6Z,9Z,12Z,15Z,18Z,21Z)-3-Hydroxytetracosahexaenoyl-CoA. (3R,6Z,9Z,12Z,15Z,18Z,21Z)-3-Hydroxytetracosahexaenoyl-CoA <=> (2E,6Z,9Z,12Z,15Z,18Z,21Z)-Tetracosaheptaenoyl-CoA + H2O (R07935, EC 4.2.1.119). Catalysed by (3R)-3-hydroxyacyl-CoA dehydrogenase / 3a,7a,12a-trihydroxy-5b-cholest-24-enoyl-CoA hydratase / enoyl-CoA hydratase 2: Hsd17b4 (130886626).
3. (3R,6Z,9Z,12Z,15Z,18Z,21Z)-3-Hydroxytetracosahexaenoyl-CoA => (6Z,9Z,12Z,15Z,18Z,21Z)-3-Oxotetracosahexaenoyl-CoA. (3R,6Z,9Z,12Z,15Z,18Z,21Z)-3-Hydroxytetracosahexaenoyl-CoA + NAD+ <=> (6Z,9Z,12Z,15Z,18Z,21Z)-3-Oxotetracosahexaenoyl-CoA + NADH + H+ (R07936, EC 1.1.1.-). Catalysed by (3R)-3-hydroxyacyl-CoA dehydrogenase / 3a,7a,12a-trihydroxy-5b-cholest-24-enoyl-CoA hydratase / enoyl-CoA hydratase 2: Hsd17b4.
4. (6Z,9Z,12Z,15Z,18Z,21Z)-3-Oxotetracosahexaenoyl-CoA => (4Z,7Z,10Z,13Z,16Z,19Z)-Docosahexaenoyl-CoA. (4Z,7Z,10Z,13Z,16Z,19Z)-Docosahexaenoyl-CoA + Acetyl-CoA <=> CoA + (6Z,9Z,12Z,15Z,18Z,21Z)-3-Oxotetracosahexaenoyl-CoA (R07937, EC 2.3.1.16, 2.3.1.176). Catalysed by acetyl-CoA acyltransferase 1: Acaa1, 130873657; sterol carrier protein 2: Scp2 (130883459).
5. New starting compound: (6Z,9Z,12Z,15Z,18Z)-Tetracosapentaenoyl-CoA => (2E,6Z,9Z,12Z,15Z,18Z)-Tetracosahexaenoyl-CoA. (6Z,9Z,12Z,15Z,18Z)-Tetracosapentaenoyl-CoA + Oxygen <=> (2E,6Z,9Z,12Z,15Z,18Z)-Tetracosahexaenoyl-CoA + Hydrogen peroxide (R07950, EC 1.3.3.6). Catalysed by acyl-CoA oxidase: Acox3, Acox1.
6. (2E,6Z,9Z,12Z,15Z,18Z)-Tetracosahexaenoyl-CoA => (3R,6Z,9Z,12Z,15Z,18Z)-3-Hydroxytetracosapentaenoyl-CoA. (3R,6Z,9Z,12Z,15Z,18Z)-3-Hydroxytetracosapentaenoyl-CoA <=> (2E,6Z,9Z,12Z,15Z,18Z)-Tetracosahexaenoyl-CoA + H2O (R07951, EC 4.2.1.119). Catalysed by (3R)-3-hydroxyacyl-CoA dehydrogenase / 3a,7a,12a-trihydroxy-5b-cholest-24-enoyl-CoA hydratase / enoyl-CoA hydratase 2: Hsd17b4.
7. (3R,6Z,9Z,12Z,15Z,18Z)-3-Hydroxytetracosapentaenoyl-CoA => (6Z,9Z,12Z,15Z,18Z)-3-Oxotetracosapentaenoyl-CoA. (3R,6Z,9Z,12Z,15Z,18Z)-3-Hydroxytetracosapentaenoyl-CoA + NAD+ <=> (6Z,9Z,12Z,15Z,18Z)-3-Oxotetracosapentaenoyl-CoA + NADH + H+ (R07952, EC 1.1.1.-). Catalysed by (3R)-3-hydroxyacyl-CoA dehydrogenase / 3a,7a,12a-trihydroxy-5b-cholest-24-enoyl-CoA hydratase / enoyl-CoA hydratase 2: Hsd17b4.
8. (6Z,9Z,12Z,15Z,18Z)-3-Oxotetracosapentaenoyl-CoA => (4Z,7Z,10Z,13Z,16Z)-Docosapentaenoyl-CoA. (4Z,7Z,10Z,13Z,16Z)-Docosapentaenoyl-CoA + Acetyl-CoA <=> CoA + (6Z,9Z,12Z,15Z,18Z)-3-Oxotetracosapentaenoyl-CoA (R07953, EC 2.3.1.16, 2.3.1.176). Catalysed by acetyl-CoA acyltransferase 1: Acaa1, 130873657; sterol carrier protein 2: Scp2.

## Reaction sequence 14
1. Glycine <=> 5-Aminolevulinate. Succinyl-CoA + Glycine <=> 5-Aminolevulinate + CoA + CO2 (R00830, EC 2.3.1.37). Catalysed by 5-aminolevulinate synthase: Alas2 (130867589), Alas1 (130872468).
2. 5-Aminolevulinate <=> Porphobilinogen. 2 5-Aminolevulinate <=> Porphobilinogen + 2 H2O (R00036, EC 4.2.1.24). Catalysed by porphobilinogen synthase: Alad (130883508).
3. Porphobilinogen <=> Hydroxymethylbilane. 4 Porphobilinogen + H2O <=> Hydroxymethylbilane + 4 Ammonia (R00084, EC 2.5.1.61). Catalysed by hydroxymethylbilane synthase: Hmbs (130873213).
4. Hydroxymethylbilane <=> Uroporphyrinogen III. Hydroxymethylbilane <=> Uroporphyrinogen III + H2O (R03165, EC 4.2.1.75). Catalysed by uroporphyrinogen-III synthase: Uros (130879132).
5. Uroporphyrinogen III <=> Coproporphyrinogen III. Uroporphyrinogen III <=> Coproporphyrinogen III + 4 CO2 (R03197, EC 4.1.1.37). Catalysed by uroporphyrinogen decarboxylase: Urod (130883670).
6. Coproporphyrinogen III <=> Protoporphyrinogen IX. Coproporphyrinogen III + Oxygen <=> Protoporphyrinogen IX + 2 CO2 + 2 H2O (R03220, EC 1.3.3.3). Catalysed by coproporphyrinogen III oxidase: Cpox (130872127).
7. Protoporphyrinogen IX <=> Protoporphyrin. Protoporphyrinogen IX + 3 Oxygen <=> Protoporphyrin + 3 Hydrogen peroxide (R03222, EC 1.3.3.4). Catalysed by protoporphyrinogen/coproporphyrinogen III oxidase: Ppox (130874440).
8. Protoporphyrin <=> Heme. Protoporphyrin + Fe2+ <=> Heme + 2 H+ (R00310, EC 4.98.1.1). Catalysed by protoporphyrin/coproporphyrin ferrochelatase: Fech (130886988).

## Reaction sequence 15
1. (25S)-3alpha,7alpha,12alpha-Trihydroxy-5beta-cholestan-26-oyl-CoA <=> (24E)-3alpha,7alpha,12alpha-Trihydroxy-5beta-cholest-24-enoyl-CoA. (25S)-3alpha,7alpha,12alpha-Trihydroxy-5beta-cholestan-26-oyl-CoA + Acceptor <=> (24E)-3alpha,7alpha,12alpha-Trihydroxy-5beta-cholest-24-enoyl-CoA + Reduced acceptor (R08735, EC 1.17.99.3). Catalysed by 3alpha,7alpha,12alpha-trihydroxy-5beta-cholestanoyl-CoA 24-hydroxylase: Acox2 (130874656).
2. (24E)-3alpha,7alpha,12alpha-Trihydroxy-5beta-cholest-24-enoyl-CoA <=> (24R,25R)-3alpha,7alpha,12alpha,24-Tetrahydroxy-5beta-cholestanoyl-CoA. (24R,25R)-3alpha,7alpha,12alpha,24-Tetrahydroxy-5beta-cholestanoyl-CoA <=> (24E)-3alpha,7alpha,12alpha-Trihydroxy-5beta-cholest-24-enoyl-CoA + H2O (R04813, EC 4.2.1.107). Catalysed by (3R)-3-hydroxyacyl-CoA dehydrogenase / 3a,7a,12a-trihydroxy-5b-cholest-24-enoyl-CoA hydratase / enoyl-CoA hydratase 2: Hsd17b4.
3. (24R,25R)-3alpha,7alpha,12alpha,24-Tetrahydroxy-5beta-cholestanoyl-CoA <=> 3alpha,7alpha,12alpha-Trihydroxy-5beta-24-oxocholestanoyl-CoA. (24R,25R)-3alpha,7alpha,12alpha,24-Tetrahydroxy-5beta-cholestanoyl-CoA + NAD+ <=> 3alpha,7alpha,12alpha-Trihydroxy-5beta-24-oxocholestanoyl-CoA + NADH + H+ (R04812, EC 1.1.1.-). Catalysed by (3R)-3-hydroxyacyl-CoA dehydrogenase / 3a,7a,12a-trihydroxy-5b-cholest-24-enoyl-CoA hydratase / enoyl-CoA hydratase 2: Hsd17b4.
4. 3alpha,7alpha,12alpha-Trihydroxy-5beta-24-oxocholestanoyl-CoA <=> Choloyl-CoA. Propanoyl-CoA + Choloyl-CoA <=> CoA + 3alpha,7alpha,12alpha-Trihydroxy-5beta-24-oxocholestanoyl-CoA (R03719, EC 2.3.1.176). Catalysed by sterol carrier protein 2: Scp2.
5. New starting compound: (25S)-3alpha,7alpha-Dihydroxy-5beta-cholestanoyl-CoA <=> (24E)-3alpha,7alpha-Dihydroxy-5beta-cholest-24-enoyl-CoA. (25S)-3alpha,7alpha-Dihydroxy-5beta-cholestanoyl-CoA + Acceptor <=> (24E)-3alpha,7alpha-Dihydroxy-5beta-cholest-24-enoyl-CoA + Reduced acceptor (R08740, EC 1.17.99.3). Catalysed by 3alpha,7alpha,12alpha-trihydroxy-5beta-cholestanoyl-CoA 24-hydroxylase: Acox2.
6. (24E)-3alpha,7alpha-Dihydroxy-5beta-cholest-24-enoyl-CoA <=> (24R,25R)-3alpha,7alpha,24-Trihydroxy-5beta-cholestanoyl-CoA. (24E)-3alpha,7alpha-Dihydroxy-5beta-cholest-24-enoyl-CoA + H2O <=> (24R,25R)-3alpha,7alpha,24-Trihydroxy-5beta-cholestanoyl-CoA (R04809, EC 4.2.1.107). Catalysed by (3R)-3-hydroxyacyl-CoA dehydrogenase / 3a,7a,12a-trihydroxy-5b-cholest-24-enoyl-CoA hydratase / enoyl-CoA hydratase 2: Hsd17b4.
7. (24R,25R)-3alpha,7alpha,24-Trihydroxy-5beta-cholestanoyl-CoA <=> 3alpha,7alpha-Dihydroxy-5beta-24-oxocholestanoyl-CoA. (24R,25R)-3alpha,7alpha,24-Trihydroxy-5beta-cholestanoyl-CoA + NAD+ <=> 3alpha,7alpha-Dihydroxy-5beta-24-oxocholestanoyl-CoA + NADH + H+ (R04810, EC 1.1.1.-). Catalysed by (3R)-3-hydroxyacyl-CoA dehydrogenase / 3a,7a,12a-trihydroxy-5b-cholest-24-enoyl-CoA hydratase / enoyl-CoA hydratase 2: Hsd17b4.
8. 3alpha,7alpha-Dihydroxy-5beta-24-oxocholestanoyl-CoA <=> Chenodeoxycholoyl-CoA. Propanoyl-CoA + Chenodeoxycholoyl-CoA <=> CoA + 3alpha,7alpha-Dihydroxy-5beta-24-oxocholestanoyl-CoA (R04811, EC 2.3.1.176). Catalysed by sterol carrier protein 2: Scp2.

## Reaction sequence 16
1. Cholesterol <=> 20alpha-Hydroxycholesterol. Cholesterol + Oxygen + 2 H+ + 2 Reduced adrenal ferredoxin <=> 20alpha-Hydroxycholesterol + H2O + 2 Oxidized adrenal ferredoxin (R01454, EC 1.14.15.6). Catalysed by cholesterol monooxygenase (side-chain-cleaving): 130873384.
2. 20alpha-Hydroxycholesterol <=> 20alpha,22beta-Dihydroxycholesterol. 20alpha-Hydroxycholesterol + Oxygen + 2 Reduced adrenal ferredoxin + 2 H+ <=> 20alpha,22beta-Dihydroxycholesterol + H2O + 2 Oxidized adrenal ferredoxin (R04854, EC 1.14.15.6). Catalysed by cholesterol monooxygenase (side-chain-cleaving): 130873384.
3. From the substrate of step 1: Cholesterol <=> 22(R)-Hydroxycholesterol. Cholesterol + Oxygen + 2 Reduced adrenal ferredoxin + 2 H+ <=> 22(R)-Hydroxycholesterol + H2O + 2 Oxidized adrenal ferredoxin (R02723, EC 1.14.15.6). Catalysed by cholesterol monooxygenase (side-chain-cleaving): 130873384.
4. 22(R)-Hydroxycholesterol <=> 20alpha,22beta-Dihydroxycholesterol. 22(R)-Hydroxycholesterol + Oxygen + 2 Reduced adrenal ferredoxin + 2 H+ <=> 20alpha,22beta-Dihydroxycholesterol + H2O + 2 Oxidized adrenal ferredoxin (R04855, EC 1.14.15.6). Catalysed by cholesterol monooxygenase (side-chain-cleaving): 130873384.
5. 20alpha,22beta-Dihydroxycholesterol <=> Pregnenolone. 20alpha,22beta-Dihydroxycholesterol + Oxygen + 2 Reduced adrenal ferredoxin + 2 H+ <=> 4-Methylpentanal + Pregnenolone + 2 H2O + 2 Oxidized adrenal ferredoxin (R03933, EC 1.14.15.6). Catalysed by cholesterol monooxygenase (side-chain-cleaving): 130873384.
6. Pregnenolone <=> Progesterone. Pregnenolone + NAD+ <=> Progesterone + NADH + H+ (R02216, EC 1.1.1.145, 5.3.3.1). Catalysed by 3beta-hydroxy-Delta5-steroid dehydrogenase / steroid Delta-isomerase: 130889665.

## Reaction sequence 17 (genes listed for only part of it)
1. D-Glucose 1-phosphate <=> UDP-glucose. UTP + D-Glucose 1-phosphate <=> Diphosphate + UDP-glucose (R00289, EC 2.7.7.9). Catalysed by UTP--glucose-1-phosphate uridylyltransferase: Ugp2 (130875449).
2. UDP-glucose <=> UDP-glucuronate. UDP-glucose + H2O + 2 NAD+ <=> UDP-glucuronate + 2 NADH + 2 H+ (R00286, EC 1.1.1.22). Catalysed by UDPglucose 6-dehydrogenase: Ugdh (130876427), 130880133.
3. UDP-glucuronate <=> beta-D-Glucuronoside. Reaction R01383.
4. beta-D-Glucuronoside <=> D-Glucuronate. H2O + beta-D-Glucuronoside <=> D-Glucuronate + Alcohol (R01478, EC 3.2.1.31). Catalysed by beta-glucuronidase: Gusb; klotho: Kl (130871817).
5. D-Glucuronate <=> L-Gulonate. L-Gulonate + NADP+ <=> D-Glucuronate + NADPH + H+ (R01481, EC 1.1.1.2). Catalysed by alcohol dehydrogenase (NADP+): Akr1a1 (130884143).
6. L-Gulonate <=> L-Gulono-1,4-lactone. L-Gulono-1,4-lactone + H2O <=> L-Gulonate (R02933, EC 3.1.1.17). Catalysed by gluconolactonase: Rgn (130867863).
7. L-Gulono-1,4-lactone => Ascorbate. L-Gulono-1,4-lactone + Oxygen <=> L-xylo-Hexulonolactone + Hydrogen peroxide (R03184, EC 1.1.3.8). Catalysed by L-gulonolactone oxidase: 130885248. Then: Ascorbate <=> L-xylo-Hexulonolactone (R00647). Non-enzymatic. Alternatively: L-Gulono-1,4-lactone + Oxygen <=> Ascorbate + Hydrogen peroxide (R10053, EC 1.1.3.8). Catalysed by L-gulonolactone oxidase: 130885248.

## Reaction sequence 18 (genes listed for only part of it)
1. UDP-glucose <=> UDP-glucuronate. Reaction R00286 (Ugdh, 130880133), as in step 2 of reaction sequence 17.
2. UDP-glucuronate <=> beta-D-Glucuronoside. Reaction R01383.
3. beta-D-Glucuronoside <=> D-Glucuronate. Reaction R01478 (Gusb, Kl), as in step 4 of reaction sequence 17.
4. D-Glucuronate <=> L-Gulonate. Reaction R01481 (Akr1a1), as in step 5 of reaction sequence 17.
5. L-Gulonate <=> 3-Dehydro-L-gulonate. L-Gulonate + NAD+ <=> 3-Dehydro-L-gulonate + NADH + H+ (R02640, EC 1.1.1.45). Catalysed by L-gulonate 3-dehydrogenase: Cryl1 (130884955).
6. 3-Dehydro-L-gulonate <=> L-Xylulose. Reaction R01905.
7. L-Xylulose <=> Xylitol. Reaction R01904.
8. Xylitol <=> D-Xylulose. Xylitol + NAD+ <=> D-Xylulose + NADH + H+ (R01896, EC 1.1.1.14). Catalysed by L-iditol 2-dehydrogenase: Sord (130882045).
9. D-Xylulose <=> D-Xylulose 5-phosphate. ATP + D-Xylulose <=> ADP + D-Xylulose 5-phosphate (R01639, EC 2.7.1.17). Catalysed by xylulokinase: Xylb (130872860).

## Reaction sequence 19 (genes listed for only part of it)
1. Acetyl-CoA <=> Acetoacetyl-CoA. Reaction R00238 (Acaa2, Hadhb, Acaa1, 130873657), as in step 28 of reaction sequence 2.
2. Acetoacetyl-CoA + Acetyl-CoA <=> (S)-3-Hydroxy-3-methylglutaryl-CoA. (S)-3-Hydroxy-3-methylglutaryl-CoA + CoA <=> Acetyl-CoA + H2O + Acetoacetyl-CoA (R01978, EC 2.3.3.10). Catalysed by hydroxymethylglutaryl-CoA synthase: Hmgcs1 (130887539), Hmgcs2 (130889633).
3. (S)-3-Hydroxy-3-methylglutaryl-CoA <=> (R)-Mevalonate. (R)-Mevalonate + CoA + 2 NADP+ <=> (S)-3-Hydroxy-3-methylglutaryl-CoA + 2 NADPH + 2 H+ (R02082, EC 1.1.1.34). Catalysed by hydroxymethylglutaryl-CoA reductase (NADPH): Hmgcr (130887361).
4. (R)-Mevalonate <=> (R)-5-Phosphomevalonate. ATP + (R)-Mevalonate <=> ADP + (R)-5-Phosphomevalonate (R02245, EC 2.7.1.36). Catalysed by mevalonate kinase: Mvk (130872193).
5. (R)-5-Phosphomevalonate <=> (R)-5-Diphosphomevalonate. ATP + (R)-5-Phosphomevalonate <=> ADP + (R)-5-Diphosphomevalonate (R03245, EC 2.7.4.2). Catalysed by phosphomevalonate kinase: Pmvk (130889587).
6. (R)-5-Diphosphomevalonate <=> Isopentenyl diphosphate. Reaction R01121.

Name of this pathway: Metabolic pathways - Chionomys nivalis (European snow vole)
KEGG pathway cnl01100
